Taurine and hypotaurine metabolism in Escherichia coli 10 0833
Subsystem of AGORA2 Escherichia coli 10 0833, a genome-scale metabolic model of Escherichia coli 10 0833, version 2.01. It holds 3 reactions and 7 genes.

reaction | equation | compartment | EC | gene rule | PMID
3-Sulfoalanine Carboxy-Lyase | L-cysteate(1-) + H+ → CO2 + Taurine | cytosol | 4.1.1.15, 4.1.1.29 | WP_001295380.1 or WP_000978640.1 | -
L-arginine:taurine amidinotransferase | L-arginine + Taurine ⇌ Ornithine + Taurocyamine | cytosol | - | BD51_RS09540 or BD51_RS24490 or BD51_RS01520 or BD51_RS20060 | -
Hypotaurine:NAD+ Oxidoreductase | H2O + Hypotaurine + NAD+ ⇌ H+ + NADH + Taurine | cytosol | - | WP_000160811.1 | -

Genes: WP_001295380.1, WP_000978640.1, BD51_RS09540, BD51_RS24490, BD51_RS01520, BD51_RS20060, WP_000160811.1